KBase model GCF_000020205.1: Pyruvate metabolism
Organism: Ralstonia pickettii 12J
9 reactions and 13 genes.
The model file names no subsystems; reactions are grouped by the subsystem or pathway that their identifiers have in BiGG, VMH, KEGG or MetaCyc, so a group may be only a fragment of its pathway.

reaction | equation | compartment | EC | gene rule | PMID
phosphate:oxaloacetate carboxy-lyase (adding phosphate;phosphoenolpyruvate-forming) | Phosphate + Oxaloacetate + H+ <-> H2O + CO2 + Phosphoenolpyruvate | cytosol | 4.1.1.31 | RPIC_RS12665 | -
Acetyl phosphate phosphohydrolase | H2O + Acetylphosphate -> Phosphate + Acetate + H+ | cytosol | 3.6.1.7 | RPIC_RS17690 | -
(R)-S-Lactoylglutathione hydrolase | H2O + (R)-S-Lactoylglutathione -> GSH + H+ + D-Lactate | cytosol | 3.1.2.6 | RPIC_RS10040 and RPIC_RS12465 | -
(R)-S-Lactoylglutathione methylglyoxal-lyase (isomerizing) | (R)-S-Lactoylglutathione <-> GSH + 2-Oxopropanal | cytosol | 4.4.1.5 | RPIC_RS12475 and RPIC_RS01945 | -
(R)-Lactate:ferricytochrome-c 2-oxidoreductase | 2 Cytochrome c3+ + D-Lactate <-> Pyruvate + 2 H+ + 2 Cytochrome c2+ | cytosol | 1.1.2.4 | RPIC_RS16865 | -
ATP:pyruvate,water phosphotransferase | H2O + ATP + Pyruvate -> Phosphate + AMP + Phosphoenolpyruvate + 3 H+ | cytosol | 2.7.9.2 | RPIC_RS18875 and RPIC_RS06450 and RPIC_RS21720 | -
(R)-Lactate:NAD+ oxidoreductase | NAD + D-Lactate <-> NADH + Pyruvate + H+ | cytosol | 1.1.1.28 | RPIC_RS16865 | -
acetyl-CoA:glyoxylate C-acetyltransferase (thioester-hydrolysing, carboxymethyl-forming) | H2O + Acetyl-CoA + Glyoxalate -> CoA + H+ + L-Malate | cytosol | 2.3.3.9, 4.1.3.2 | RPIC_RS06140 | -
(S)-Malate:NADP+ oxidoreductase(oxaloacetate-decarboxylating) | NADP + L-Malate -> NADPH + CO2 + Pyruvate | cytosol | 1.1.1.40 | RPIC_RS11140 and RPIC_RS14840 | -

Genes: RPIC_RS16865, RPIC_RS18875, RPIC_RS06450, RPIC_RS21720, RPIC_RS12665, RPIC_RS17690, RPIC_RS11140, RPIC_RS14840, RPIC_RS10040, RPIC_RS12465, RPIC_RS06140, RPIC_RS12475, RPIC_RS01945